A KEGG organism pathway
Organism: Halomonas sp. SS10-MC5 (Prokaryotes > Bacteria > other Gammaproteobacteria > Halomonas)
The steps and any description are KEGG's general ones. This genome's genes are matched to them by orthology.

## Interactions and regulation (reference wiring, genes placed by orthology)
UDPMurNAc(oyl-L-Ala-D-gamma-Glu-L-Lys-D-Ala-D-Ala) inhibits I4484_17345 [ampR].
I4484_06720 [nalD] represses expression of I4484_07705 [acrA] and I4484_06710 [acrB]/I4484_07700 [acrB].
blaOXA inhibits beta-Lactam antibiotics.
beta-Lactam antibiotics inhibits I4484_09030 [mrcA]/I4484_02805 [mrcA], mrdA, I4484_13435 [ftsI] and the complex of I4484_06710 [acrB]/I4484_07700 [acrB] + I4484_07705 [acrA] + I4484_15510 [tolC].
beta-Lactam antibiotics indirectly activates I4484_08525 [ampG] and oppB/I4484_02365 [oppC]/I4484_02360 [oppF].
oppB/I4484_02365 [oppC]/I4484_02360 [oppF] indirectly activates nagZ.
I4484_08525 [ampG] indirectly activates nagZ.
nagZ indirectly inhibits I4484_17345 [ampR].
I4484_08745 [penP] inhibits beta-Lactam antibiotics.

## Genes
I4484_08525: MFS transporter [K08218]
nagZ (I4484_09850): beta-N-acetylhexosaminidase [K01207; EC 3.2.1.52]
I4484_17345: LysR family transcriptional regulator [K17850]
oppB (I4484_02370): oligopeptide ABC transporter permease OppB [K15581]
I4484_02365: ABC transporter permease subunit [K15582]
I4484_02360: ABC transporter ATP-binding protein [K10823, K15583]
I4484_08745: serine hydrolase [K17836; EC 3.5.2.6]
I4484_06720: TetR family transcriptional regulator [K18135]
I4484_07705: efflux RND transporter periplasmic adaptor subunit [K03585]
I4484_06710: efflux RND transporter permease subunit [K18138]
I4484_07700: efflux RND transporter permease subunit [K18138]
I4484_15510: TolC family outer membrane protein [K12340]
I4484_09030: transglycosylase domain-containing protein [K05366; EC 2.4.99.28, 3.4.16.4]
I4484_02805: penicillin-binding protein 1A [K05366; EC 2.4.99.28, 3.4.16.4]
mrdA (I4484_13200): penicillin-binding protein 2 [K05515; EC 3.4.16.4]
I4484_13435: penicillin-binding protein 2 [K03587; EC 3.4.16.4]
blaOXA (I4484_17340): class D beta-lactamase [K17838; EC 3.5.2.6]

This pathway is beta-Lactam resistance - Halomonas sp. SS10-MC5.
KEGG pathway hcam01501
Class: Human Diseases > Drug resistance: antimicrobial

The beta-lactam antibiotics are the most widely used group of antibiotics, which exert their effect by interfering with the structural crosslinking of peptidoglycans in bacterial cell walls. Over the past decades, a rapid increase in the number of beta-lactam-resistant clinical isolates is observed. Bacterial resistance to beta-lactam antibiotics can be achieved by any of the following strategies: producing inactivating enzymes called beta-lactamases, altering the beta-lactam targets of penicillin-binding proteins (PBPs), reducing transport of beta-lactams into the periplasmic space via changes in porins, and using the mechanisms for exclusion of beta-lactams by way of efflux pumps. Resistance may result from intrinsic properties of organisms, through gene mutations, and through plasmid- and transposon-specified genes.
